BiGGr 562_13753: Alternate Carbon Metabolism
Organism: Escherichia coli (genome 562.13753)
208 reactions and 213 genes.
The model file names no subsystems; reactions are grouped by the subsystem or pathway that their identifiers have in BiGG, VMH, KEGG or MetaCyc, so a group may be only a fragment of its pathway.

1. phosphopentomutase, EC 5.4.2, 5.4.2.2, 5.4.2.7
   alpha-D-ribose 1-phosphate(2-) ⇌ D-ribofuranose 5-phosphate(2-)  (cytosol)
   Genes: MAILLFGJ_00492

2. ribose 5-phosphate phosphatase
   water + D-ribofuranose 5-phosphate(2-) → hydrogenphosphate + D-ribofuranose  (cytosol)
   Genes: MAILLFGJ_01336 or MAILLFGJ_03364 or MAILLFGJ_01191 or MAILLFGJ_02918 or MAILLFGJ_04436

3. ribokinase, EC 2.7.1.15
   ATP(4-) + D-ribofuranose → ADP(3-) + hydron + D-ribofuranose 5-phosphate(2-)  (cytosol)
   Genes: MAILLFGJ_04493

4. Propionate kinase, EC 2.7.2.15
   ADP(3-) + propanoyl phosphate(2-) ⇌ ATP(4-) + propionate  (cytosol)
   Genes: MAILLFGJ_03852

5. xylulokinase, EC 2.7.1.17
   ATP(4-) + D-xylulose → ADP(3-) + hydron + D-xylulose 5-phosphate(2-)  (cytosol)
   Genes: MAILLFGJ_00573 or MAILLFGJ_04298

6. galactokinase, EC 2.7.1.6
   ATP(4-) + alpha-D-galactose ⇌ ADP(3-) + alpha-D-galactose 1-phosphate(2-) + hydron  (cytosol)
   Genes: MAILLFGJ_01271

7. UDPglucose--hexose-1-phosphate uridylyltransferase, EC 2.7.7.12
   alpha-D-galactose 1-phosphate(2-) + UDP-alpha-D-glucose(2-) ⇌ D-glucopyranose 1-phosphate(2-) + UDP-alpha-D-galactose(2-)  (cytosol)
   Genes: MAILLFGJ_01272

8. phosphoglucomutase, EC 5.4.2.2, 5.4.2.5, 5.4.2.8
   D-glucopyranose 1-phosphate(2-) ⇌ D-glucopyranose 6-phosphate(2-)  (cytosol)
   Genes: MAILLFGJ_03364 or MAILLFGJ_01204 or MAILLFGJ_01809

9. alpha,alpha-trehalose-phosphate synthase (UDP-forming), EC 2.4.1.15
   D-glucopyranose 6-phosphate(2-) + UDP-alpha-D-glucose(2-) → hydron + alpha,alpha-trehalose 6-phosphate(2-) + UDP(3-)  (cytosol)
   Genes: MAILLFGJ_02457

10. Cinnamate dioxygenase, EC 1.14.12.19
   trans-cinnamate + hydron + NADH(2-) + dioxygen → (E)-3-[(5S,6R)-5,6-dihydroxycyclohexa-1,3-dienyl]acrylate + NAD(1-)  (cytosol)
   Genes: MAILLFGJ_03148 and MAILLFGJ_03144 and MAILLFGJ_03146 and MAILLFGJ_03145

11. 2,3-dihydroxycinnamate dehydrogenase, EC 1.3.1.87
   (E)-3-[(5S,6R)-5,6-dihydroxycyclohexa-1,3-dienyl]acrylate + NAD(1-) → trans-caffeate + hydron + NADH(2-)  (cytosol)
   Genes: MAILLFGJ_03147

12. 2,3-dihydroxycinnamate 1,2-dioxygenase, EC 1.13.11.16
   trans-caffeate + dioxygen → hydron + 2-hydroxy-6-oxonona-2,4,7-trienedioate  (cytosol)
   Genes: MAILLFGJ_00903

13. lacaldehyde reductase (S-propane-1,2-diol forming), EC 1.1.1.77
   hydron + (S)-lactaldehyde + NADH(2-) ⇌ (S)-propane-1,2-diol + NAD(1-)  (cytosol)
   Genes: MAILLFGJ_03479

14. aldehyde dehydrogenase (butanal, NAD)
   butanal + water + NAD(1-) → butyrate + 2 hydron + NADH(2-)  (cytosol)

15. Acetyl-CoA:butyrate-CoA transferase, EC 2.8.3.8
   acetyl-CoA(4-) + butyrate → acetate + butyryl-CoA(4-)  (cytosol)
   Genes: MAILLFGJ_02851 and MAILLFGJ_02850

16. alcohol dehydrogenase (glycerol), EC 1.1.1.21, 1.1.1.72
   D-glyceraldehyde + hydron + NADH(2-) ⇌ glycerol + NAD(1-)  (cytosol)
   Genes: MAILLFGJ_01995 or MAILLFGJ_01730

17. glycerol kinase, EC 2.7.1.30
   ATP(4-) + glycerol → ADP(3-) + sn-glycerol 3-phosphate(2-) + hydron  (cytosol)
   Genes: MAILLFGJ_04669

18. glycerol-3-phosphatase, EC 3.1.3.2, 3.1.3.21
   sn-glycerol 3-phosphate(2-) + water → glycerol + hydrogenphosphate  (cytosol)
   Genes: MAILLFGJ_01336 or MAILLFGJ_01191

19. Glycerol dehydrogenase, EC 1.1.1.6
   glycerol + NAD(1-) → dihydroxyacetone + hydron + NADH(2-)  (cytosol)
   Genes: MAILLFGJ_04692

20. Dihydroxyacetone phosphotransferase, EC 2.7.1.121
   dihydroxyacetone + phosphonatoenolpyruvate → glycerone phosphate(2-) + pyruvate  (cytosol)
   Genes: MAILLFGJ_01687 and MAILLFGJ_01685 and MAILLFGJ_03024 and MAILLFGJ_03023 and MAILLFGJ_01686

21. Rhamnulose-1-phosphate aldolase, EC 4.1.2.19
   L-rhamnulose 1-phosphate(2-) ⇌ glycerone phosphate(2-) + (S)-lactaldehyde  (cytosol)
   Genes: MAILLFGJ_04645

22. Tagatose-bisphosphate aldolase, EC 4.1.2.40
   D-tagatofuranose 1,6-bisphosphate(4-) ⇌ glycerone phosphate(2-) + glyceraldehyde 3-phosphate(2-)  (cytosol)
   Genes: (MAILLFGJ_03867 and MAILLFGJ_03874) or (MAILLFGJ_02723 and MAILLFGJ_02724)

23. glycerol-3-phosphate dehydrogenase (NADP), EC 1.1.1.94
   sn-glycerol 3-phosphate(2-) + NADP(3-) ⇌ glycerone phosphate(2-) + hydron + NADPH(4-)  (cytosol)
   Genes: MAILLFGJ_04346

24. L-fuculose 1-phosphate aldolase, EC 4.1.2.17
   L-fuculose 1-phosphate(2-) ⇌ glycerone phosphate(2-) + (S)-lactaldehyde  (cytosol)
   Genes: MAILLFGJ_03417 or MAILLFGJ_03480

25. alkaline phosphatase, EC 3.1.3, 3.1.3.1, 3.1.3.2
   glycerone phosphate(2-) + water → dihydroxyacetone + hydrogenphosphate  (cytosol)
   Genes: MAILLFGJ_03364

26. lactaldehyde dehydrogenase, EC 1.2.1.22
   water + (S)-lactaldehyde + NAD(1-) → 2 hydron + (S)-lactate + NADH(2-)  (cytosol)
   Genes: MAILLFGJ_01927

27. sorbitol-6-phosphate dehydrogenase, EC 1.1.1.140
   NAD(1-) + D-glucitol 6-phosphate(2-) ⇌ beta-D-fructofuranose 6-phosphate(2-) + hydron + NADH(2-)  (cytosol)
   Genes: MAILLFGJ_03380

28. mannose-6-phosphate isomerase, EC 5.3.1.8
   alpha-D-mannose 6-phosphate(2-) ⇌ beta-D-fructofuranose 6-phosphate(2-)  (cytosol)
   Genes: MAILLFGJ_02157

29. mannitol-1-phosphate 5-dehydrogenase, EC 1.1.1.17
   D-mannitol 1-phosphate(2-) + NAD(1-) ⇌ beta-D-fructofuranose 6-phosphate(2-) + hydron + NADH(2-)  (cytosol)
   Genes: MAILLFGJ_04335

30. D-fructose 6-phosphate phosphatase
   beta-D-fructofuranose 6-phosphate(2-) + water → beta-D-fructofuranose + hydrogenphosphate  (cytosol)
   Genes: MAILLFGJ_01336 or MAILLFGJ_04436 or MAILLFGJ_03364 or MAILLFGJ_02918 or MAILLFGJ_04566

31. xylose isomerase, EC 5.3.1.5
   D-glucopyranose ⇌ beta-D-fructofuranose  (cytosol)
   Genes: MAILLFGJ_04299

32. hexokinase (D-fructose:ATP), EC 2.7.1.1, 2.7.1.4
   ATP(4-) + beta-D-fructofuranose → ADP(3-) + beta-D-fructofuranose 6-phosphate(2-) + hydron  (cytosol)
   Genes: MAILLFGJ_00941

33. Allulose 6-phosphate epimerase, EC 5.1.3, 5.1.3.-
   D-psicose 6-phosphate(2-) ⇌ beta-D-fructofuranose 6-phosphate(2-)  (cytosol)
   Genes: MAILLFGJ_00091

34. Galactitol-1-phosphate dehydrogenase, EC 1.1.1.251, 1.1.1.
   galactitol 1-phosphate(2-) + NAD(1-) ⇌ hydron + NADH(2-) + D-tagatopyranose 1-phosphate(2-)  (cytosol)
   Genes: MAILLFGJ_02719

35. Mannonate oxidoreductase, EC 1.1.1.57
   D-mannonate + NAD(1-) ⇌ D-fructofuranuronate + hydron + NADH(2-)  (cytosol)
   Genes: MAILLFGJ_02070

36. glucuronate isomerase (D-glucuronate), EC 5.3.1.12
   D-glucopyranuronate ⇌ D-fructofuranuronate  (cytosol)
   Genes: MAILLFGJ_03827

37. tagaturonate reductase, EC 1.1.1.58
   D-altronate + NAD(1-) ⇌ hydron + NADH(2-) + D-tagaturonate  (cytosol)
   Genes: MAILLFGJ_02041

38. 2-dehydro-L-gulonate reductase (NADH)
   2-dehydro-L-idonate + hydron + NADH(2-) → L-idonate + NAD(1-)  (cytosol)
   Genes: MAILLFGJ_04285

39. L-idonate 5-dehydrogenase, EC 1.1.1.264, 1.1.1.366
   5-dehydro-D-gluconate + hydron + NADH(2-) ⇌ L-idonate + NAD(1-)  (cytosol)
   Genes: MAILLFGJ_00279

40. 2,3-dihydroxyphenylpropionate dehydrogenase, EC 1.3.1.87
   3-(cis-5,6-dihydroxycyclohexa-1,3-dienyl)propanoate + NAD(1-) → 3-(2,3-dihydroxyphenyl)propanoate + hydron + NADH(2-)  (cytosol)
   Genes: MAILLFGJ_03147

41. 2,3-dihydroxypheylpropionate 1,2-dioxygenase, EC 1.13.11.16
   3-(2,3-dihydroxyphenyl)propanoate + dioxygen → hydron + 2-hydroxy-6-oxonona-2,4-dienedioate  (cytosol)
   Genes: MAILLFGJ_00903

42. 2,5-diketo-D-gluconate reductase (NADPH), EC 1.1.1, 1.1.1.215
   2,5-didehydro-D-gluconate + hydron + NADPH(4-) → 5-dehydro-D-gluconate + NADP(3-)  (cytosol)
   Genes: MAILLFGJ_04285

43. L-indonate 5-dehydrogenase (NADP), EC 1.1.1.264
   5-dehydro-D-gluconate + hydron + NADPH(4-) → L-idonate + NADP(3-)  (cytosol)
   Genes: MAILLFGJ_00279

44. aldehyde dehydrogenase (acetaldehyde, NADP), EC 1.2.1.-, 1.2.1.4, 1.2.1.5
   acetaldehyde + water + NADP(3-) → acetate + 2 hydron + NADPH(4-)  (cytosol)
   Genes: MAILLFGJ_04323 or MAILLFGJ_03742 or MAILLFGJ_03736 or MAILLFGJ_01038 or MAILLFGJ_00281

45. 2-dehydro-L-gulonate reductase (NADPH)
   2-dehydro-L-idonate + hydron + NADPH(4-) → L-idonate + NADP(3-)  (cytosol)
   Genes: MAILLFGJ_04285

46. gamma-glutamyl-gamma aminobutyric acid dehydrogenase, EC 1.2.1.-
   gamma-glutamyl-gamma-aminobutyraldehyde + water + NADP(3-) ⇌ 4-(L-gamma-glutamylamino)butanoate + 2 hydron + NADPH(4-)  (cytosol)
   Genes: MAILLFGJ_01792

47. gamma-glutamyl-gamma-aminobutyric acid hydrolase, EC 3.5.1.94
   4-(L-gamma-glutamylamino)butanoate + water → gamma-aminobutyric acid + L-glutamate(1-)  (cytosol)
   Genes: MAILLFGJ_01790

48. gamma glutamyl putrescine synthase, EC 6.3.1.11
   ATP(4-) + L-glutamate(1-) + 1,4-butanediammonium → ADP(3-) + gamma-L-glutamylputrescinium(1+) + hydron + hydrogenphosphate  (cytosol)
   Genes: MAILLFGJ_01789

49. gamma glutamyl putrescine oxidase
   gamma-L-glutamylputrescinium(1+) + water + dioxygen → gamma-glutamyl-gamma-aminobutyraldehyde + hydrogen peroxide + ammonium  (cytosol)
   Genes: MAILLFGJ_01793

50. Hydroxypyruvate reductase (NADPH), EC 1.1.1, 1.1.1.79, 1.1.1.81
   hydron + 3-hydroxypyruvate + NADPH(4-) → D-glycerate + NADP(3-)  (cytosol)
   Genes: MAILLFGJ_01544 or MAILLFGJ_04285

51. aldehyde dehydrogenase (propanal, NADP)
   water + NADP(3-) + propanal → 2 hydron + NADPH(4-) + propionate  (cytosol)
   Genes: MAILLFGJ_04323 or MAILLFGJ_00281 or MAILLFGJ_03742

52. 3-keto-L-gulonate 6-phosphate decarboxylase, EC 4.1.1.85
   3-dehydro-L-gulonate 6-phosphate + hydron → carbon dioxide + L-xylulose 5-phosphate(2-)  (cytosol)
   Genes: MAILLFGJ_00203 or MAILLFGJ_04315

53. L-xylulose 5-phosphate 3-epimerase, EC 5.-.-.-, 5.1.3.22
   L-xylulose 5-phosphate(2-) → L-ribulose 5-phosphate(2-)  (cytosol)
   Genes: MAILLFGJ_00202 or MAILLFGJ_04316

54. L-ribulose-phosphate 4-epimerase, EC 5.1.3.4
   L-ribulose 5-phosphate(2-) ⇌ D-xylulose 5-phosphate(2-)  (cytosol)
   Genes: MAILLFGJ_00571 or MAILLFGJ_00201 or MAILLFGJ_04317

55. 2,3 dioxo-L-gulonate reductase, EC 1.1.1.130
   2,3-diketogulonate + hydron + NADH(2-) → 3-dehydro-L-gulonate + NAD(1-)  (cytosol)
   Genes: MAILLFGJ_04309

56. 3-keto-L-gulonate kinase, EC 2.7.1.53
   3-dehydro-L-gulonate + ATP(4-) → 3-dehydro-L-gulonate 6-phosphate + ADP(3-) + hydron  (cytosol)
   Genes: MAILLFGJ_04314

57. 2,5-diketo-D-gluconate reductase
   2,5-didehydro-D-gluconate + hydron + NADPH(4-) → 2-dehydro-L-idonate + NADP(3-)  (cytosol)
   Genes: MAILLFGJ_03743 or MAILLFGJ_00714

58. 2-Dehydro-L-gulonate reductase to gluconate (NADH)
   2-dehydro-L-idonate + hydron + NADH(2-) → D-gluconate + NAD(1-)  (cytosol)
   Genes: MAILLFGJ_04285

59. 5-keto-D-gluconate 5-reductase
   D-gluconate + NAD(1-) ⇌ 5-dehydro-D-gluconate + hydron + NADH(2-)  (cytosol)
   Genes: MAILLFGJ_03523 or MAILLFGJ_00278

60. 5-dehydro-D-gluconate reductase, EC 1.1.1, 1.1.1.69
   5-dehydro-D-gluconate + hydron + NADPH(4-) → D-gluconate + NADP(3-)  (cytosol)
   Genes: MAILLFGJ_00278

61. oxepin-CoA hydrolase/ 3-oxo-5,6-dehydrosuberyl-CoA semialdehyde dehydrogenase (NADP+)
   2-oxepin-2(3H)-ylideneacetyl-CoA(4-) + 2 water + NADP(3-) → 3-oxo-5,6-dehydrosuberyl-CoA(5-) + 2 hydron + NADPH(4-)  (cytosol)
   Genes: MAILLFGJ_01905

62. 3-oxo-5,6-dehydrosuberyl-CoA thiolase, EC 2.3.1.223
   3-oxo-5,6-dehydrosuberyl-CoA(5-) + coenzyme A(4-) → 2,3-didehydroadipoyl-CoA(5-) + acetyl-CoA(4-)  (cytosol)
   Genes: MAILLFGJ_01915 and MAILLFGJ_01912

63. 2,3-dehydroadipyl-CoA hydratase, EC 4.2.1.17
   2,3-didehydroadipoyl-CoA(5-) + water ⇌ (3S)-hydroxyadipyl-CoA(5-)  (cytosol)
   Genes: MAILLFGJ_01911

64. 3-hydroxyadipyl-CoA dehydrogenase (NAD+), EC 1.1.1.157, 1.1.1.35
   (3S)-hydroxyadipyl-CoA(5-) + NAD(1-) ⇌ hydron + NADH(2-) + 3-oxoadipyl-CoA(5-)  (cytosol)
   Genes: MAILLFGJ_01913

65. 3-(3-hydroxy-phenyl)propionate hydroxylase, EC 1.14.13.127
   3-(3-hydroxyphenyl)propanoate + hydron + NADH(2-) + dioxygen → 3-(2,3-dihydroxyphenyl)propanoate + water + NAD(1-)  (cytosol)
   Genes: MAILLFGJ_00902

66. ureidoglycolate dehydrogenase, EC 1.1.1.154, 1.1.1.350
   NAD(1-) + (-)-ureidoglycolate → hydron + NADH(2-) + oxalurate  (cytosol)
   Genes: MAILLFGJ_01055

67. Hydroxypyruvate reductase (NADH), EC 1.1.1.26, 1.1.1.29, 1.1.1.81
   hydron + 3-hydroxypyruvate + NADH(2-) → D-glycerate + NAD(1-)  (cytosol)
   Genes: MAILLFGJ_01544 or MAILLFGJ_04285

68. malate decarboxylating oxidoreductase (decarboxylating), EC 1.1.1.83
   (R)-malate(2-) + NAD(1-) → carbon dioxide + NADH(2-) + pyruvate  (cytosol)
   Genes: MAILLFGJ_02346

69. Phenylpropanoate Dioxygenase, EC 1.14.12.19
   hydron + NADH(2-) + dioxygen + 3-phenylpropionate → 3-(cis-5,6-dihydroxycyclohexa-1,3-dienyl)propanoate + NAD(1-)  (cytosol)
   Genes: MAILLFGJ_03148 and MAILLFGJ_03144 and MAILLFGJ_03146 and MAILLFGJ_03145

70. L-galactonate oxidoreductase, EC 1.1.1.
   L-galactonate + NAD(1-) → hydron + NADH(2-) + D-tagaturonate  (cytosol)
   Genes: MAILLFGJ_00407

71. 3-hydroxycinnamate hydroxylase, EC 1.14.13.127
   trans-3-coumarate + hydron + NADH(2-) + dioxygen → trans-caffeate + water + NAD(1-)  (cytosol)
   Genes: MAILLFGJ_00902

72. aldehyde dehydrogenase (phenylacetaldehyde, NAD), EC 1.2.1.39, 1.2.1.5
   water + NAD(1-) + phenylacetaldehyde ⇌ 2 hydron + NADH(2-) + phenylacetate  (cytosol)
   Genes: MAILLFGJ_01903

73. Propane-1,2-diol:NADP+ 1-oxidoreductase, EC 1.1.1
   hydron + (R)-lactaldehyde + NADPH(4-) → (R)-propane-1,2-diol + NADP(3-)  (cytosol)
   Genes: MAILLFGJ_00881

74. 1,3-propanediol dehydrogenase
   3-hydroxypropanal + hydron + NADPH(4-) ⇌ propane-1,3-diol + NADP(3-)  (cytosol)
   Genes: MAILLFGJ_03742

75. acrylyl-CoA reductase, EC 1.3.1.-, 1.3.1.84
   NADP(3-) + propionyl-CoA(4-) ⇌ hydron + NADPH(4-) + acryloyl-CoA(4-)  (cytosol)
   Genes: MAILLFGJ_03983

76. Methylmalonyl-CoA decarboxylase, EC 4.1.1.41, 4.1.1.9
   hydron + (S)-methylmalonyl-CoA(5-) → carbon dioxide + propionyl-CoA(4-)  (cytosol)
   Genes: MAILLFGJ_03635

77. Propanoyl-CoA: succinate CoA-transferase, EC 2.8.3.1
   propionyl-CoA(4-) + succinate(2-) → propionate + succinyl-CoA(5-)  (cytosol)
   Genes: MAILLFGJ_03636

78. acetate-CoA ligase (ADP-forming), EC 6.2.1.13
   ATP(4-) + coenzyme A(4-) + propionate → ADP(3-) + hydrogenphosphate + propionyl-CoA(4-)  (cytosol)
   Genes: MAILLFGJ_00073 or MAILLFGJ_00890

79. Phosphate acetyltransferase, EC 2.3.1.222, 2.3.1.8
   hydrogenphosphate + propionyl-CoA(4-) → coenzyme A(4-) + propanoyl phosphate(2-)  (cytosol)
   Genes: MAILLFGJ_02922

80. phenylacetate-CoA ligase, EC 6.2.1.30
   ATP(4-) + coenzyme A(4-) + phenylacetate → adenosine 5'-monophosphate(2-) + phenylacetyl-CoA(4-) + diphosphate(3-)  (cytosol)
   Genes: MAILLFGJ_01916

81. phenylacetyl-CoA thioesterase
   water + phenylacetyl-CoA(4-) → coenzyme A(4-) + hydron + phenylacetate  (cytosol)
   Genes: MAILLFGJ_01914

82. maltose O-acetyltransferase, EC 2.3.1.79
   acetyl-CoA(4-) + maltose ⇌ 1-O-acetylmaltose + coenzyme A(4-)  (cytosol)
   Genes: MAILLFGJ_01004

83. D-glucose O-acetyltransferase, EC 2.3.1.79
   acetyl-CoA(4-) + D-glucopyranose ⇌ 6-O-acetyl-beta-D-glucose + coenzyme A(4-)  (cytosol)
   Genes: MAILLFGJ_01004

84. 2-Oxobutanoate formate lyase, EC 2.3.1, 2.3.1.54
   2-oxobutanoate + coenzyme A(4-) → formate + propionyl-CoA(4-)  (cytosol)
   Genes: (MAILLFGJ_01416 and MAILLFGJ_01417 and MAILLFGJ_03185) or (MAILLFGJ_01416 and MAILLFGJ_01417) or (MAILLFGJ_01416 and MAILLFGJ_03851)

85. Formyl-CoA Transferase, EC 2.8.3.16
   formyl-CoA(4-) + oxalate(2-) ⇌ formate + oxalyl-CoA(5-)  (cytosol)
   Genes: MAILLFGJ_02986

86. Oxalyl-CoA decarboxylase, EC 4.1.1.8
   hydron + oxalyl-CoA(5-) → carbon dioxide + formyl-CoA(4-)  (cytosol)
   Genes: MAILLFGJ_02985

87. 2-methylcitrate synthase, EC 2.3.3.5
   water + oxaloacetate(2-) + propionyl-CoA(4-) → 2-methylcitrate(3-) + coenzyme A(4-) + hydron  (cytosol)
   Genes: MAILLFGJ_00888

88. 2-methylcitrate dehydratase, EC 4.2.1.79
   2-methylcitrate(3-) → (Z)-but-2-ene-1,2,3-tricarboxylate + water  (cytosol)
   Genes: MAILLFGJ_00889

89. 2-methylisocitrate dehydratase, EC 4.2.1.99
   (Z)-but-2-ene-1,2,3-tricarboxylate + water ⇌ (2S,3R)-3-hydroxybutane-1,2,3-tricarboxylate  (cytosol)
   Genes: MAILLFGJ_00625

90. methylisocitrate lyase, EC 4.1.3.30
   (2S,3R)-3-hydroxybutane-1,2,3-tricarboxylate ⇌ pyruvate + succinate(2-)  (cytosol)
   Genes: MAILLFGJ_00887

91. 2-dehydro-3-deoxy-6-phosphogalactonate aldolase, EC 4.1.2.21, 4.1.2.55
   6-phosphonato-2-dehydro-3-deoxy-D-galactate(3-) ⇌ glyceraldehyde 3-phosphate(2-) + pyruvate  (cytosol)
   Genes: MAILLFGJ_04432

92. Glyceraldehyde-3-phosphate phosphatase
   glyceraldehyde 3-phosphate(2-) + water → D-glyceraldehyde + hydrogenphosphate  (cytosol)
   Genes: MAILLFGJ_02272

93. 2-dehydro-3-deoxy-D-arabinonate Aldolase
   2-dehydro-3-deoxy-D-arabinonate ⇌ (Z)-1,2-ethenediol + pyruvate  (cytosol)
   Genes: MAILLFGJ_00341

94. 2-keto-3-deoxy-L-rhamnonate aldolase
   2-dehydro-3-deoxy-L-rhamnonate ⇌ (S)-lactaldehyde + pyruvate  (cytosol)
   Genes: MAILLFGJ_02874

95. lacaldehyde reductase (S-propane-1,2-diol forming)
   hydron + (S)-lactaldehyde + NADPH(4-) → (S)-propane-1,2-diol + NADP(3-)  (cytosol)
   Genes: MAILLFGJ_00881

96. 2,5-diketo-D-gluconate reductase (NADH)
   2,5-didehydro-D-gluconate + hydron + NADH(2-) → 5-dehydro-D-gluconate + NAD(1-)  (cytosol)
   Genes: MAILLFGJ_04285

97. 7-?-hydroxysteroid dehydrogenase
   Cholate c + NAD(1-) → 3alpha,12alpha-dihydroxy-7-oxo-5beta-cholanate + hydron + NADH(2-)  (cytosol)
   Genes: MAILLFGJ_02163

98. 2-Dehydro-L-gulonate reductase to gluconate (NADPH)
   2-dehydro-L-idonate + hydron + NADPH(4-) → D-gluconate + NADP(3-)  (cytosol)
   Genes: MAILLFGJ_04285

99. NADPH-dependent curcumin reductase
   curcumin + hydron + NADPH(4-) → dihydrocurcumin + NADP(3-)  (cytosol)
   Genes: MAILLFGJ_01958

100. NADPH-dependent dihydrocurcumin reductase
   dihydrocurcumin + hydron + NADPH(4-) → NADP(3-) + tetrahydrocurcumin  (cytosol)
   Genes: MAILLFGJ_01958

101. 3-sulfolactaldehyde reductase
   hydron + NADH(2-) + 3-sulfolactaldehyde(1-) → 3-sulfopropanediol(1-) + NAD(1-)  (cytosol)
   Genes: MAILLFGJ_04622

102. 3-Hydroxypropanal Dehydrogenase
   3-hydroxypropanal + water + NAD(1-) → 3-hydroxypropionate + 2 hydron + NADH(2-)  (cytosol)
   Genes: MAILLFGJ_01792

103. myo-Inositol:oxygen oxidoreductase, EC 1.13.99.1
   myo-inositol + dioxygen ⇌ D-glucopyranuronate + water + hydron  (cytosol)
   Genes: MAILLFGJ_04214

104. ring 1,2-phenylacetyl-CoA epoxidase (NADPH)
   hydron + NADPH(4-) + dioxygen + phenylacetyl-CoA(4-) → water + NADP(3-) + 2-(1,2-epoxy-1,2-dihydrophenyl)acetyl-CoA(4-)  (cytosol)
   Genes: MAILLFGJ_01909 and MAILLFGJ_01906 and MAILLFGJ_01910 and MAILLFGJ_01907 and MAILLFGJ_01908

105. ring 1,2-epoxyphenylacetyl-CoA isomerase (oxepin-CoA forming)
   2-(1,2-epoxy-1,2-dihydrophenyl)acetyl-CoA(4-) ⇌ 2-oxepin-2(3H)-ylideneacetyl-CoA(4-)  (cytosol)
   Genes: MAILLFGJ_01912

106. Methylmalonyl-CoA mutase
   succinyl-CoA(5-) → (S)-methylmalonyl-CoA(5-)  (cytosol)
   Genes: MAILLFGJ_03633

107. glucuronate isomerase (D-galacturonate), EC 5.3.1.12
   aldehydo-D-galacturonate ⇌ D-tagaturonate  (cytosol)
   Genes: MAILLFGJ_03827

108. acetyl-CoA:acetoacetyl-CoA transferase, EC 2.8.3.8, 2.8.3.9
   acetoacetate + acetyl-CoA(4-) → acetoacetyl-CoA(4-) + acetate  (cytosol)
   Genes: (MAILLFGJ_02851 and MAILLFGJ_02850) or MAILLFGJ_02240

109. Acetyl-CoA:hexanoate-CoA transferase, EC 2.8.3.8
   acetyl-CoA(4-) + hexanoate → acetate + hexanoyl-CoA(4-)  (cytosol)
   Genes: MAILLFGJ_02851 and MAILLFGJ_02850

110. 2-hydroxy-6-ketonona-2,4-dienedioic acid hydrolase, EC 3.7.1.14
   water + 2-hydroxy-6-oxonona-2,4-dienedioate → hydron + 2-oxopent-4-enoate + succinate(2-)  (cytosol)
   Genes: MAILLFGJ_00904

111. 2-oxopent-4-enoate hydratase, EC 4.2.1.80
   water + 2-oxopent-4-enoate → (S)-4-hydroxy-2-oxopentanoate  (cytosol)
   Genes: MAILLFGJ_00905

112. 4-hydroxy-2-oxopentanoate aldolase, EC 4.1.2, 4.1.2.n4, 4.1.3.39
   (S)-4-hydroxy-2-oxopentanoate → acetaldehyde + pyruvate  (cytosol)
   Genes: MAILLFGJ_00907

113. 2-hydroxy-6-ketononotrienedioate hydrolase, EC 3.7.1.14
   water + 2-hydroxy-6-oxonona-2,4,7-trienedioate → fumarate(2-) + hydron + 2-oxopent-4-enoate  (cytosol)
   Genes: MAILLFGJ_00904

114. trehalose-6-phosphate hydrolase, EC 3.2.1.122, 3.2.1.93
   water + alpha,alpha-trehalose 6-phosphate(2-) → D-glucopyranose 6-phosphate(2-) + D-glucopyranose  (cytosol)
   Genes: MAILLFGJ_00254

115. Fructoselysine phosphate deglycase
   fructoselysine 6-phosphate(1-) + water ⇌ D-glucopyranose 6-phosphate(2-) + L-lysinium(1+)  (cytosol)
   Genes: MAILLFGJ_04102

116. trehalose-phosphatase, EC 3.1.3.12
   water + alpha,alpha-trehalose 6-phosphate(2-) → hydrogenphosphate + alpha,alpha-trehalose  (cytosol)
   Genes: MAILLFGJ_02458

117. alpha,alpha-trehalase, EC 3.2.1.28
   water + alpha,alpha-trehalose → 2 D-glucopyranose  (cytosol)
   Genes: MAILLFGJ_04246

118. UDPglucose 4-epimerase, EC 5.1.3.2
   UDP-alpha-D-glucose(2-) ⇌ UDP-alpha-D-galactose(2-)  (cytosol)
   Genes: MAILLFGJ_01273

119. hexokinase (D-mannose:ATP), EC 2.7.1.1, 2.7.1.7
   ATP(4-) + D-mannopyranose → ADP(3-) + hydron + alpha-D-mannose 6-phosphate(2-)  (cytosol)

120. phosphomannomutase, EC 5.4.2.8
   alpha-D-mannose 1-phosphate(2-) ⇌ alpha-D-mannose 6-phosphate(2-)  (cytosol)
   Genes: MAILLFGJ_02656

121. mannose 6-phosphate phosphatase
   water + alpha-D-mannose 6-phosphate(2-) → D-mannopyranose + hydrogenphosphate  (cytosol)
   Genes: MAILLFGJ_01336 or MAILLFGJ_02272 or MAILLFGJ_04436 or MAILLFGJ_04566

122. L-ribulokinase (L-ribulose), EC 2.7.1.16
   ATP(4-) + L-ribulose → ADP(3-) + hydron + L-ribulose 5-phosphate(2-)  (cytosol)
   Genes: MAILLFGJ_00573

123. 2-dehydro-3-deoxygluconokinase, EC 2.7.1.178, 2.7.1.45
   2-dehydro-3-deoxy-D-gluconate + ATP(4-) → 2-dehydro-3-deoxy-6-phosphonato-D-gluconate(3-) + ADP(3-) + hydron  (cytosol)
   Genes: MAILLFGJ_04253

124. fructose-1-phosphate kinase, EC 2.7.1.56
   ATP(4-) + beta-D-fructofuranose 1-phosphate(2-) → ADP(3-) + beta-D-fructofuranose 1,6-bisphosphate(4-) + hydron  (cytosol)
   Genes: MAILLFGJ_02797

125. L-fuculokinase, EC 2.7.1.51
   ATP(4-) + L-fuculose → ADP(3-) + L-fuculose 1-phosphate(2-) + hydron  (cytosol)
   Genes: MAILLFGJ_03483

126. N-acetyl-D-mannosamine kinase, EC 2.7.1.60
   N-acetyl-D-mannosamine + ATP(4-) → N-acetyl-D-mannopyranosamine 6-phosphate(2-) + ADP(3-) + hydron  (cytosol)
   Genes: MAILLFGJ_03953

127. N-acetylmannosamine 6-phosphate epimerase, EC 5.1.3.9
   N-acetyl-D-mannopyranosamine 6-phosphate(2-) ⇌ N-acetyl-D-glucosamine 6-phosphate(2-)  (cytosol)
   Genes: MAILLFGJ_03954

128. N-acetylglucosamine-6-phosphate deacetylase, EC 3.5.1.25
   N-acetyl-D-glucosamine 6-phosphate(2-) + water → acetate + alpha-D-glucosamine 6-phosphate(1-)  (cytosol)
   Genes: MAILLFGJ_01193

129. glucosamine-6-phosphate deaminase, EC 3.5.99.6
   alpha-D-glucosamine 6-phosphate(1-) + water → beta-D-fructofuranose 6-phosphate(2-) + ammonium  (cytosol)
   Genes: MAILLFGJ_01194

130. 2-dehydro-3-deoxygalactonokinase, EC 2.7.1.178, 2.7.1.58
   2-dehydro-3-deoxy-D-galactonate + ATP(4-) → 6-phosphonato-2-dehydro-3-deoxy-D-galactate(3-) + ADP(3-) + hydron  (cytosol)
   Genes: MAILLFGJ_04433

131. Fructoselysine Kinase
   ATP(4-) + fructosyllysine(1+) → ADP(3-) + fructoselysine 6-phosphate(1-) + hydron  (cytosol)
   Genes: MAILLFGJ_04104

132. ribose 1-phosphokinase
   ATP(4-) + alpha-D-ribose 1-phosphate(2-) → ADP(3-) + hydron + alpha-D-ribose 1,5-bisphosphate(4-)  (cytosol)

133. ribose-1,5-bisphosphokinase, EC 2.7.4.23
   ATP(4-) + alpha-D-ribose 1,5-bisphosphate(4-) → ADP(3-) + 5-O-phosphonato-alpha-D-ribofuranosyl diphosphate(5-)  (cytosol)
   Genes: MAILLFGJ_00100

134. Allose kinase, EC 2.7.1.55
   aldehydo-D-allose + ATP(4-) → ADP(3-) + D-allose 6-phosphate(2-) + hydron  (cytosol)
   Genes: MAILLFGJ_00090

135. Allose 6-phosphate isomerase, EC 5.3.1.6
   D-allose 6-phosphate(2-) ⇌ D-psicose 6-phosphate(2-)  (cytosol)
   Genes: MAILLFGJ_00096

136. rhamnulokinase, EC 2.7.1.5
   ATP(4-) + L-rhamnulose → ADP(3-) + hydron + L-rhamnulose 1-phosphate(2-)  (cytosol)
   Genes: MAILLFGJ_04647

137. L-xylulokinase, EC 2.7.1.53
   ATP(4-) + L-xylulose → ADP(3-) + hydron + L-xylulose 5-phosphate(2-)  (cytosol)
   Genes: MAILLFGJ_00573 or MAILLFGJ_04314

138. 6-deoxy-6-sulfofructose kinase
   ATP(4-) + 6-deoxy-6-sulfo-D-fructofuranose(1-) → ADP(3-) + hydron + 6-deoxy-6-sulfo-D-fructofuranose 1-phosphate(3-)  (cytosol)
   Genes: MAILLFGJ_04623

139. 6-deoxy-6-sulfofructose-1-phosphate aldolase
   6-deoxy-6-sulfo-D-fructofuranose 1-phosphate(3-) → glycerone phosphate(2-) + 3-sulfolactaldehyde(1-)  (cytosol)
   Genes: MAILLFGJ_04621

140. ?-D-ribose 1-methylphosphonate 5-triphosphate synthase
   ATP(4-) + methylphosphonate(1-) → adenine + alpha-D-ribose 1-methylphosphonate 5-triphosphate(5-)  (cytosol)
   Genes: MAILLFGJ_00102 and MAILLFGJ_00106 and MAILLFGJ_00105 and MAILLFGJ_00107

141. RPnTP hydrolase
   water + alpha-D-ribose 1-methylphosphonate 5-triphosphate(5-) → hydron + diphosphate(3-) + alpha-D-ribose 1-methylphosphonate 5-phosphate(3-)  (cytosol)
   Genes: MAILLFGJ_00101

142. carbon-phosphorous lyase
   alpha-D-ribose 1-methylphosphonate 5-phosphate(3-) → methane + 5-phosphonato-alpha-D-ribose cyclic-1,2-phosphate(3-)  (cytosol)
   Genes: MAILLFGJ_00104

143. 5-phospho-?-D-ribosyl 1,2-cyclic phosphate phosphodiesterase
   water + 5-phosphonato-alpha-D-ribose cyclic-1,2-phosphate(3-) → hydron + alpha-D-ribose 1,5-bisphosphate(4-)  (cytosol)
   Genes: MAILLFGJ_00098

144. arabinose-5-phosphate isomerase, EC 5.3.1.13
   D-ribulose 5-phosphate(2-) ⇌ aldehydo-D-arabinose 5-phosphate(2-)  (cytosol)
   Genes: MAILLFGJ_03934 or MAILLFGJ_03383

145. L-rhamnose isomerase, EC 5.3.1.14
   L-rhamnopyranose ⇌ L-rhamnulose  (cytosol)
   Genes: MAILLFGJ_04646

146. L(+)-tartrate dehydratase, EC 4.2.1.32
   L-tartrate(2-) → water + oxaloacetate(2-)  (cytosol)
   Genes: MAILLFGJ_03798 and MAILLFGJ_03797

147. D-mannonate hydrolyase, EC 4.2.1.8
   D-mannonate → 2-dehydro-3-deoxy-D-gluconate + water  (cytosol)
   Genes: MAILLFGJ_00367

148. altronate hydrolase, EC 4.2.1.7
   D-altronate → 2-dehydro-3-deoxy-D-gluconate + water  (cytosol)
   Genes: MAILLFGJ_03826

149. b-galactosidase, EC 3.2.1.108, 3.2.1.23
   water + lactose → alpha-D-galactose + D-glucopyranose  (cytosol)
   Genes: MAILLFGJ_00899

150. xylose isomerase, EC 5.3.1.5
   D-xylopyranose ⇌ D-xylulose  (cytosol)
   Genes: MAILLFGJ_04299

151. Phosphoglycolate phosphatase, EC 3.1.3.18
   2-phosphonatoglycolate(3-) + water → glycolate + hydrogenphosphate  (cytosol)
   Genes: MAILLFGJ_04115

152. Glycolate oxidase
   glycolate + ubiquinone-8 → glyoxylate + ubiquinol-8  (cytosol)
   Genes: MAILLFGJ_03706 and MAILLFGJ_03705 and MAILLFGJ_03704

153. Glycolate oxidase
   glycolate + menaquinone-8 → glyoxylate + menaquinol-8  (cytosol)
   Genes: MAILLFGJ_03706 and MAILLFGJ_03705 and MAILLFGJ_03704

154. Glycolate oxidase
   2-demethylmenaquinone-8 + glycolate → 2-demethylmenaquinol-8 + glyoxylate  (cytosol)
   Genes: MAILLFGJ_03706 and MAILLFGJ_03705 and MAILLFGJ_03704

155. adenosine hydrolase, EC 3.2.2.1, 3.2.2.7, 3.2.2.8
   adenosine + water → adenine + D-ribofuranose  (cytosol)
   Genes: MAILLFGJ_00541

156. L-arabinose isomerase, EC 5.3.1.4, 5.3.1.5
   aldehydo-L-arabinose ⇌ L-ribulose  (cytosol)
   Genes: MAILLFGJ_00572

157. L-fucose isomerase, EC 5.3.1.3
   alpha-L-fucose ⇌ L-fuculose  (cytosol)
   Genes: MAILLFGJ_03482

158. 2-O-alpha-mannosyl-6-phosphate-D-glycerate hydrolase, EC 3.2.1.170
   water + 2-O-(6-phospho-alpha-D-mannosyl)-D-glycerate → D-glycerate + alpha-D-mannose 6-phosphate(2-)  (cytosol)
   Genes: MAILLFGJ_01245

159. N-acetylmuramate 6-phosphate hydrolase, EC 4.2.1.126
   N-acetyl-beta-muramate 6-phosphate + water → N-acetyl-D-glucosamine 6-phosphate(2-) + (R)-lactate  (cytosol)
   Genes: MAILLFGJ_03035

160. Cytidine hydrolase, EC 3.2.2.3, 3.2.2.8
   cytidine + water → cytosine + D-ribofuranose  (cytosol)
   Genes: MAILLFGJ_02791 or MAILLFGJ_01171 or MAILLFGJ_00541

161. Taurine dioxygenase, EC 1.14.11.17
   2-oxoglutarate(2-) + dioxygen + taurine → ammonioacetaldehyde + carbon dioxide + hydron + sulfite + succinate(2-)  (cytosol)
   Genes: MAILLFGJ_00919

162. phosphopentomutase 2 (deoxyribose), EC 5.4.2.7
   2-deoxy-alpha-D-ribose 1-phosphate(2-) ⇌ 2-deoxy-D-ribofuranose 5-phosphate(2-)  (cytosol)
   Genes: MAILLFGJ_00492

163. deoxyribose-phosphate aldolase, EC 4.1.2.4
   2-deoxy-D-ribofuranose 5-phosphate(2-) → acetaldehyde + glyceraldehyde 3-phosphate(2-)  (cytosol)
   Genes: MAILLFGJ_00490

164. N-Acetylneuraminate lyase, EC 4.1.3.3
   N-acetyl-beta-neuraminate → N-acetyl-D-mannosamine + pyruvate  (cytosol)
   Genes: MAILLFGJ_03956

165. glucarate dehydratase, EC 4.2.1.40
   D-glucarate(2-) → 5-dehydro-4-deoxy-D-glucarate(2-) + water  (cytosol)
   Genes: MAILLFGJ_03468 or MAILLFGJ_03467

166. 5-dehydro-4-deoxyglucarate aldolase, EC 4.1.2.20
   5-dehydro-4-deoxy-D-glucarate(2-) → 2-hydroxy-3-oxopropanoate + pyruvate  (cytosol)
   Genes: MAILLFGJ_03861

167. hydroxypyruvate isomerase, EC 5.3.1.22
   3-hydroxypyruvate ⇌ 2-hydroxy-3-oxopropanoate  (cytosol)
   Genes: MAILLFGJ_01047

168. Arbutin 6-phosphate glucohydrolase, EC 3.2.1.86
   arbutin 6-phosphate(2-) + water → D-glucopyranose 6-phosphate(2-) + hydroquinone  (cytosol)
   Genes: MAILLFGJ_03618 or MAILLFGJ_04460 or MAILLFGJ_03391

169. Phytase (periplasm)
   6 water + myo-inositol hexakisphosphate(12-) → myo-inositol + 6 hydrogenphosphate  (periplasm)
   Genes: MAILLFGJ_01495

170. alpha,alpha-trehalase (periplasm), EC 3.2.1.28
   water + alpha,alpha-trehalose → 2 D-glucopyranose  (periplasm)
   Genes: MAILLFGJ_01684

171. Lyxose isomerase, EC 5.3.1.-
   L-lyxopyranose → L-xylulose  (cytosol)
   Genes: MAILLFGJ_04646

172. aldose-1-epimerase, EC 5.1.3.3
   beta-D-galactose → alpha-D-galactose  (periplasm)
   Genes: MAILLFGJ_01270

173. UDPgalactose pyrophosphohydrolase, EC 3.6.1.45
   water + UDP-alpha-D-galactose(2-) → alpha-D-galactose 1-phosphate(2-) + 2 hydron + uridine 5'-monophosphate(2-)  (periplasm)
   Genes: MAILLFGJ_01025

174. D-galactose 1-phosphatase, EC 3.1.3.94
   alpha-D-galactose 1-phosphate(2-) + water → alpha-D-galactose + hydrogenphosphate  (periplasm)
   Genes: MAILLFGJ_01515

175. UDP-N-acetyl-D-glucosamine pyrophosphohydrolase (periplasm), EC 3.6.1.45
   water + UDP-N-acetyl-alpha-D-glucosamine(2-) → N-acetyl-alpha-D-glucosamine 1-phosphate(2-) + 2 hydron + uridine 5'-monophosphate(2-)  (periplasm)
   Genes: MAILLFGJ_01025

176. N-acetyl-D-glucosamine 1-phosphatase (periplasm), EC 3.1.3.10
   N-acetyl-alpha-D-glucosamine 1-phosphate(2-) + water → N-acetyl-D-glucosamine + hydrogenphosphate  (periplasm)

177. UDP-N-acetyl-D-galactosamine pyrophosphohydrolase (periplasm), EC 3.6.1.45
   water + UDP-N-acetyl-alpha-D-galactosamine(2-) → N-acetyl-alpha-D-galactosamine 1-phosphate(2-) + 2 hydron + uridine 5'-monophosphate(2-)  (periplasm)
   Genes: MAILLFGJ_01025

178. N-acetyl-D-galactosamine 1-phosphatase (periplasm), EC 3.1.3.10
   N-acetyl-alpha-D-galactosamine 1-phosphate(2-) + water → N-acetyl-alpha-D-galactosamine + hydrogenphosphate  (periplasm)

179. UDP-D-glucuronate pyrophosphohydrolase (periplasm)
   water + UDP-alpha-D-glucuronate(3-) → 1-phosphonato-alpha-D-glucuronate(3-) + 2 hydron + uridine 5'-monophosphate(2-)  (periplasm)
   Genes: MAILLFGJ_01025

180. Glucuronate 1-phosphate phosphatase (periplasm)
   1-phosphonato-alpha-D-glucuronate(3-) + water → D-glucopyranuronate + hydrogenphosphate  (periplasm)

181. b-galactosidase, EC 3.2.1.108, 3.2.1.23
   water + lactose → alpha-D-galactose + D-glucopyranose  (periplasm)
   Genes: MAILLFGJ_02762

182. L-fucose isomerase, EC 5.3.1.3
   D-arabinopyranose ⇌ D-ribulose  (cytosol)
   Genes: MAILLFGJ_03482

183. ribose 5-phosphate phosphatase
   water + D-ribofuranose 5-phosphate(2-) → hydrogenphosphate + D-ribofuranose  (periplasm)
   Genes: MAILLFGJ_00059 or MAILLFGJ_00931

184. Uridine hydrolase, EC 3.2.2.3
   water + uridine → D-ribofuranose + uracil  (cytosol)
   Genes: MAILLFGJ_02791 or MAILLFGJ_01171 or MAILLFGJ_00541

185. galactarate dehydratase, EC 4.2.1.42
   galactarate(2-) → 5-dehydro-4-deoxy-D-glucarate(2-) + water  (cytosol)
   Genes: MAILLFGJ_03863

186. glycerol 2-phosphate phosphatase (periplasmic), EC 3.1.3.19
   glycerol 2-phosphate(2-) + water → glycerol + hydrogenphosphate  (periplasm)
   Genes: MAILLFGJ_00059 or MAILLFGJ_00931

187. UDPglucose pyrophosphohydrolase, EC 3.6.1.45, 3.6.1.8, 3.6.1.9
   water + UDP-alpha-D-glucose(2-) → D-glucopyranose 1-phosphate(2-) + 2 hydron + uridine 5'-monophosphate(2-)  (periplasm)
   Genes: MAILLFGJ_01025

188. galactonate dehydratase, EC 4.2.1.140, 4.2.1.6
   D-galactonate → 2-dehydro-3-deoxy-D-galactonate + water  (cytosol)
   Genes: MAILLFGJ_04431

189. 2-deoxyglucose-6-phosphatase, EC 3.1.3.68
   2-deoxy-D-glucopyranose 6-phosphate(2-) + water → 2-deoxy-D-glucopyranose + hydrogenphosphate  (cytosol)
   Genes: MAILLFGJ_04566 or MAILLFGJ_02272 or MAILLFGJ_02918 or MAILLFGJ_00992

190. 6-phospho-beta-glucosidase
   6-phosphonato-beta-D-glucosyl-(1->4)-D-glucose(2-) + water → D-glucopyranose 6-phosphate(2-) + D-glucopyranose  (cytosol)
   Genes: MAILLFGJ_02279 or MAILLFGJ_03391 or MAILLFGJ_04460

191. D(-)-tartrate dehydratase, EC 4.2.1.81
   D-tartrate(2-) → water + oxaloacetate(2-)  (cytosol)
   Genes: MAILLFGJ_00128

192. fructoselysine 3-epimerase
   psicosyllysine(1+) ⇌ fructosyllysine(1+)  (cytosol)
   Genes: MAILLFGJ_04103

193. cyclic bis(3->5')diguanylate phosphodiesterase
   c-di-GMP(2-) + water → pGpG(3-) + hydron  (cytosol)
   Genes: MAILLFGJ_03108 or MAILLFGJ_02008 or MAILLFGJ_04252 or MAILLFGJ_01777 or MAILLFGJ_00872

194. D-xylonate dehydratase
   D-xylonate ⇌ 2-dehydro-3-deoxy-D-arabinonate + water  (cytosol)
   Genes: MAILLFGJ_00340

195. Phosphogluconate phosphatase
   6-phosphonatooxy-D-gluconate + water → D-gluconate + hydrogenphosphate  (cytosol)
   Genes: MAILLFGJ_04453 or MAILLFGJ_03364

196. glycerol-2-phosphate phosphatase, EC 3.1.3.19
   glycerol 2-phosphate(2-) + water → glycerol + hydrogenphosphate  (cytosol)
   Genes: MAILLFGJ_03139

197. 2-hydroxyethyldisulfide reductase
   2,2'-dithiodiethanol + 2 glutathionate(1-) → glutathione disulfide(2-) + 2 mercaptoethanol  (cytosol)
   Genes: MAILLFGJ_03723 or MAILLFGJ_02927

198. phenylhydantoinase
   D-5-phenylhydantoin + water → N-carbamoyl-D-phenylglycine  (cytosol)
   Genes: MAILLFGJ_03590

199. hydroxyphenylacetyl-CoA thioesterase
   3,4-dihydroxyphenylacetyl-CoA(4-) + water → (3,4-dihydroxyphenyl)acetate + coenzyme A(4-) + hydron  (cytosol)
   Genes: MAILLFGJ_01914

200. chito-oligosaccharide mono-deacetylase
   diacetylchitobiose-6'-phosphate(2-) + water → acetate + N'-monoacetylchitobiose-6'-phosphate(1-)  (cytosol)
   Genes: MAILLFGJ_02278

201. monoacetylchitobiose-6-phosphate hydrolase
   water + N'-monoacetylchitobiose-6'-phosphate(1-) → N-acetyl-D-glucosamine 6-phosphate(2-) + 2-ammonio-2-deoxy-D-glucopyranose  (cytosol)
   Genes: MAILLFGJ_02279

202. erythrose-4-phosphate phosphatase
   D-erythrose 4-phosphate(2-) + water → D-erythrose + hydrogenphosphate  (cytosol)
   Genes: MAILLFGJ_01336 or MAILLFGJ_02918 or MAILLFGJ_03364 or MAILLFGJ_04566 or MAILLFGJ_02272

203. Ribulose-5-Phosphate Phosphatase
   water + D-ribulose 5-phosphate(2-) → hydrogenphosphate + D-ribulose  (cytosol)
   Genes: MAILLFGJ_02918

204. 3-phosphohydroxypyruvate phosphatase
   3-phosphonatooxypyruvate(3-) + water → 3-hydroxypyruvate + hydrogenphosphate  (cytosol)
   Genes: MAILLFGJ_02359

205. sulfoquinovosidase
   water + 3-(alpha-D-6-sulfoquinovosyl)-sn-glycerol(1-) → glycerol + 6-sulfo-alpha-D-quinovose(1-)  (cytosol)
   Genes: MAILLFGJ_04618

206. sulfoquinovose isomerase
   6-sulfo-alpha-D-quinovose(1-) → 6-deoxy-6-sulfo-D-fructofuranose(1-)  (cytosol)
   Genes: MAILLFGJ_04620

207. D-fructose 1-phosphate phosphatase
   beta-D-fructofuranose 1-phosphate(2-) + water → beta-D-fructofuranose + hydrogenphosphate  (cytosol)
   Genes: MAILLFGJ_03364 or MAILLFGJ_02918 or MAILLFGJ_01336 or MAILLFGJ_04436

208. L-rhamnonate dehydratase
   L-rhamnonate ⇌ water + 2-dehydro-3-deoxy-L-rhamnonate  (cytosol)
   Genes: GAP